One subsystem of KBase model GCF_000576555.1, a genome-scale metabolic model of Hymenobacter swuensis DY53: 10 reactions.
The model file names no subsystems; reactions are grouped by the subsystem or pathway that their identifiers have in BiGG, VMH, KEGG or MetaCyc, so a group may be only a fragment of its pathway.

reaction | equation | compartment | EC | gene rule | PMID
LPS heptose kinase I (LPS core synthesis) | ATP + heptosyl-heptosyl-kdo2-lipidA → ADP + 4 H+ + phospho-heptosyl-heptosyl-kdo2-lipidA | cytosol | - | - | -
heptosyltransferase III (LPS core synthesis) | ADP-L-glycero-D-manno-heptose + phospho-heptosyl-heptosyl-kdo2-lipidA → ADP + heptosyl-phospho-heptosyl-heptosyl-kdo2-lipidA | cytosol | - | - | -
LPS heptose kinase II (LPS core synthesis) | ATP + heptosyl-phospho-heptosyl-heptosyl-kdo2-lipidA → ADP + H+ + phospho-heptosyl-phospho-heptosyl-heptosyl-kdo2-lipidA | cytosol | - | - | -
3-deoxy-D-manno-octulosonic acid transferase III (LPS core biosynthesis) | CMP-KDO + phospho-heptosyl-phospho-heptosyl-heptosyl-kdo2-lipidA → CMP + H+ + kdo-phospho-heptosyl-phospho-heptosyl-heptosyl-kdo2-lipidA | cytosol | - | - | -
rhamnosyltransferase I (LPS core biosynthesis) | 4 H+ + dTDP-rhamnose + kdo-phospho-heptosyl-phospho-heptosyl-heptosyl-kdo2-lipidA → dTDP + inner core oligosaccharide lipid A | cytosol | - | - | -
glucosyltransferase I (LPS core synthesis) | UDP-glucose + inner core oligosaccharide lipid A → UDP + 4 H+ + glucosyl-inner core oligosaccharide lipid A | cytosol | - | - | -
galactosyltransferase I (LPS core synthesis) | UDP-glucose + glucosyl-inner core oligosaccharide lipid A → UDP + galactosyl-glucosyl-inner core oligosaccharide lipid A | cytosol | - | - | -
glucosyltransferase II (LPS core synthesis) | UDP-glucose + galactosyl-glucosyl-inner core oligosaccharide lipid A → UDP + glucosyl-galactosyl-glucosyl-inner core oligosaccharide lipid A | cytosol | - | - | -
glucosyltransferase III (LPS core synthesis) | UDP-glucose + glucosyl-galactosyl-glucosyl-inner core oligosaccharide lipid A → UDP + glucosyl-glucosyl-galactosyl-glucosyl-inner core oligosaccharide lipid A | cytosol | - | - | -
heptosyltransferase IV (LPS core synthesis) | ADP-L-glycero-D-manno-heptose + glucosyl-glucosyl-galactosyl-glucosyl-inner core oligosaccharide lipid A → ADP + core oligosaccharide lipid A | cytosol | - | - | -

Subsystem: Lipopolysaccharide Biosynthesis / Recycling